Transport, periplasmatic in Helicobacter pylori Hp A 6
Subsystem of AGORA2 Helicobacter pylori Hp A 6, a genome-scale metabolic model of Helicobacter pylori Hp A 6, version 2.01. It holds 211 reactions.
Reactions are grouped by the subsystem they have in other AGORA2 strains.

reaction | equation | compartment | EC | gene rule | PMID
7A_CZPtex: 7-Aminoclonazepam diffusion extracellular to periplasm | 7-Aminoclonazepam [extracellular] <-> 7-Aminoclonazepam [periplasm] | several | - | - | -
t7ACZPpp: 7-Aminoclonazepam transport, reversible, hypothetical reaction, periplasmatic | 7-Aminoclonazepam [periplasm] <-> 7-Aminoclonazepam [cytoplasm] | several | - | - | -
ACACtex: acetoacetate diffusion extracellular to periplasm | Acetoacetate [extracellular] <-> Acetoacetate [periplasm] | several | - | - | -
ACACt2pp: Acetoacetate Transport via Proton Symport, periplasmatic | Acetoacetate [periplasm] + H+ [periplasm] <-> Acetoacetate [cytoplasm] + H+ [cytoplasm] | several | - | - | -
ACtex: acetate diffusion extracellular to periplasm | Acetate [extracellular] <-> Acetate [periplasm] | several | - | - | -
ACtrpp: acetate transporter, periplasmatic | Acetate [periplasm] <-> Acetate [cytoplasm] | several | - | - | -
ADEtex: Adenine diffusion extracellular to periplasm | Adenine [extracellular] <-> Adenine [periplasm] | several | - | - | -
ADOCBLtex: Adenosylcobalamin diffusion extracellular to periplasm | Adenosylcobalamin [extracellular] <-> Adenosylcobalamin [periplasm] | several | - | - | -
ADOCBLabcpp: Adenosylcobalamin transport via ABC system, periplasmatic | Adenosylcobalamin [periplasm] + ATP [cytoplasm] + H2O [cytoplasm] -> Adenosylcobalamin [cytoplasm] + ADP [cytoplasm] + H+ [cytoplasm] + phosphate [cytoplasm] | several | - | - | -
AKGtex: 2-Oxoglutarate diffusion extracellular to periplasm | 2-Oxoglutarate [extracellular] <-> 2-Oxoglutarate [periplasm] | several | - | - | -
AKGt2rpp: 2-oxoglutarate reversible transport via symport, periplasmatic | 2-Oxoglutarate [periplasm] + H+ [periplasm] <-> 2-Oxoglutarate [cytoplasm] + H+ [cytoplasm] | several | - | - | -
ALAASPtex: L-alanyl-L-aspartate diffusion extracellular to periplasm | L-alanyl-L-aspartate [extracellular] <-> L-alanyl-L-aspartate [periplasm] | several | - | - | -
ALAASPabcpp: L-alanyl-L-aspartate transport via ABC system, periplasmatic | L-alanyl-L-aspartate [periplasm] + ATP [cytoplasm] + H2O [cytoplasm] -> ADP [cytoplasm] + L-alanyl-L-aspartate [cytoplasm] + H+ [cytoplasm] + phosphate [cytoplasm] | several | - | - | -
ALAGLNtex: L-alanyl-L-glutamine diffusion extracellular to periplasm | L-alanyl-L-glutamine [extracellular] <-> L-alanyl-L-glutamine [periplasm] | several | - | - | -
ALAGLNabcpp: L-alanyl-L-glutamine transport via ABC system, periplasmatic | L-alanyl-L-glutamine [periplasm] + ATP [cytoplasm] + H2O [cytoplasm] -> ADP [cytoplasm] + L-alanyl-L-glutamine [cytoplasm] + H+ [cytoplasm] + phosphate [cytoplasm] | several | - | - | -
ALAGLUtex: L-alanyl-L-glutamate diffusion extracellular to periplasm | L-alanyl-L-glutamate [extracellular] <-> L-alanyl-L-glutamate [periplasm] | several | - | - | -
ALAGLUabcpp: L-alanyl-L-glutamate transport via ABC system, periplasmatic | L-alanyl-L-glutamate [periplasm] + ATP [cytoplasm] + H2O [cytoplasm] -> ADP [cytoplasm] + L-alanyl-L-glutamate [cytoplasm] + H+ [cytoplasm] + phosphate [cytoplasm] | several | - | - | -
ALAGLYtex: L-alanylglycine diffusion extracellular to periplasm | L-alanylglycine [extracellular] <-> L-alanylglycine [periplasm] | several | - | - | -
ALAGLYabcpp: L-alanylglycine transport via ABC system, periplasmatic | L-alanylglycine [periplasm] + ATP [cytoplasm] + H2O [cytoplasm] -> ADP [cytoplasm] + L-alanylglycine [cytoplasm] + H+ [cytoplasm] + phosphate [cytoplasm] | several | - | - | -
ALAHIStex: L-alanyl-L-histidine diffusion extracellular to periplasm | L-alanyl-L-histidine [extracellular] <-> L-alanyl-L-histidine [periplasm] | several | - | - | -
ALAHISabcpp: L-alanyl-L-histidine transport via ABC system, periplasmatic | L-alanyl-L-histidine [periplasm] + ATP [cytoplasm] + H2O [cytoplasm] -> ADP [cytoplasm] + L-alanyl-L-histidine [cytoplasm] + H+ [cytoplasm] + phosphate [cytoplasm] | several | - | - | -
ALALEUtex: L-alanyl-L-leucine diffusion extracellular to periplasm | L-alanyl-L-leucine [extracellular] <-> L-alanyl-L-leucine [periplasm] | several | - | - | -
ALALEUabcpp: L-alanyl-L-leucine transport via ABC system, periplasmatic | L-alanyl-L-leucine [periplasm] + ATP [cytoplasm] + H2O [cytoplasm] -> ADP [cytoplasm] + L-alanyl-L-leucine [cytoplasm] + H+ [cytoplasm] + phosphate [cytoplasm] | several | - | - | -
ALATHRtex: L-alanyl-L-threonine diffusion extracellular to periplasm | L-alanyl-L-threonine [extracellular] <-> L-alanyl-L-threonine [periplasm] | several | - | - | -
ALATHRabcpp: L-alanyl-L-threonine transport via ABC system, periplasmatic | L-alanyl-L-threonine [periplasm] + ATP [cytoplasm] + H2O [cytoplasm] -> ADP [cytoplasm] + L-alanyl-L-threonine [cytoplasm] + H+ [cytoplasm] + phosphate [cytoplasm] | several | - | - | -
ALA_Ltex: L-alanine diffusion extracellular to periplasm | L-alanine [extracellular] <-> L-alanine [periplasm] | several | - | - | -
ALAt2rpp: L-Alanine Reversible Transport via Proton Symport, periplasmatic | L-alanine [periplasm] + H+ [periplasm] <-> L-alanine [cytoplasm] + H+ [cytoplasm] | several | - | - | -
ANZPtex: 7-Amino Nitrozepam diffusion extracellular to periplasm | 7-Amino Nitrozepam [extracellular] <-> 7-Amino Nitrozepam [periplasm] | several | - | - | -
tANZPpp: 7-Amino Nitrozepam transport, reversible, hypothetical reaction, periplasmatic | 7-Amino Nitrozepam [periplasm] <-> 7-Amino Nitrozepam [cytoplasm] | several | - | - | -
ARG_Ltex: L-arginine diffusion extracellular to periplasm | L-arginine [extracellular] <-> L-arginine [periplasm] | several | - | - | -
ARGt2pp: L arginine transport in via proton symport, periplasmatic | L-arginine [periplasm] + H+ [periplasm] -> L-arginine [cytoplasm] + H+ [cytoplasm] | several | - | - | -
ASN_Ltex: L-asparagine diffusion extracellular to periplasm | L-asparagine [extracellular] <-> L-asparagine [periplasm] | several | - | - | -
ASNt2rpp: L-asparagine reversible transport via proton symport, periplasmatic | L-asparagine [periplasm] + H+ [periplasm] <-> L-asparagine [cytoplasm] + H+ [cytoplasm] | several | - | - | -
ASP_Ltex: L-aspartate diffusion extracellular to periplasm | L-aspartate [extracellular] <-> L-aspartate [periplasm] | several | - | - | -
ASPt2rpp: L-aspartate reversible transport via proton symport, periplasmatic | L-aspartate [periplasm] + H+ [periplasm] <-> L-aspartate [cytoplasm] + H+ [cytoplasm] | several | - | - | -
BTNtex: Biotin diffusion extracellular to periplasm | Biotin [extracellular] <-> Biotin [periplasm] | several | - | - | -
BUTtex: butyrate diffusion extracellular to periplasm | Butyrate [extracellular] <-> Butyrate [periplasm] | several | - | - | -
BUTt2rpp: Butyrate Transport via Proton Symport, Reversible, periplasmatic | Butyrate [periplasm] + H+ [periplasm] <-> Butyrate [cytoplasm] + H+ [cytoplasm] | several | - | - | -
BZAMt2rpp: Benzamide transport via proton symport, periplasm | Benzamide [periplasm] + H+ [periplasm] <-> Benzamide [cytoplasm] + H+ [cytoplasm] | several | - | - | -
BZtepp: beta-glucuronidase reaction product export Benzoate, periplasmatic | benzoate [cytoplasm] -> benzoate [periplasm] | several | - | - | -
BZtex: benzoate diffusion extracellular to periplasm | benzoate [extracellular] <-> benzoate [periplasm] | several | - | - | -
C02528tex: chenodeoxycholate diffusion extracellular to periplasm | chenodeoxycholate [extracellular] <-> chenodeoxycholate [periplasm] | several | - | - | -
CA2tex: calcium(2+) diffusion extracellular to periplasm | calcium(2+) [extracellular] <-> calcium(2+) [periplasm] | several | 3.6.3.8 | - | -
CAt4ipp: Calcium transport via proton antiport, irreversible, periplasmatic | calcium(2+) [periplasm] + H+ [cytoplasm] -> calcium(2+) [cytoplasm] + H+ [periplasm] | several | - | - | -
CGLYtex: L-cysteinylglycine diffusion extracellular to periplasm | L-cysteinylglycine [extracellular] <-> L-cysteinylglycine [periplasm] | several | - | - | -
CGLYabcpp: L-cysteinylglycine transport via ABC system, periplasmatic | ATP [cytoplasm] + L-cysteinylglycine [periplasm] + H2O [cytoplasm] -> ADP [cytoplasm] + L-cysteinylglycine [cytoplasm] + H+ [cytoplasm] + phosphate [cytoplasm] | several | - | - | -
CHLPHNCLtex: Chloramphenicol diffusion extracellular to periplasm | Chloramphenicol [extracellular] <-> Chloramphenicol [periplasm] | several | - | - | -
tCAPpp: Chloramphenicol transport, reversible, hypothetical reaction, periplasmatic | Chloramphenicol [periplasm] <-> Chloramphenicol [cytoplasm] | several | - | - | -
CHOLATEtex: Cholate diffusion extracellular to periplasm | Cholate [extracellular] <-> Cholate [periplasm] | several | - | - | -
CLtex: Chloride diffusion extracellular to periplasm | Chloride [extracellular] <-> Chloride [periplasm] | several | - | - | -
r2137pp: Major Facilitator(MFS) TCDB:2.A.1.14.6, periplasmatic | Chloride [periplasm] <-> Chloride [cytoplasm] | several | - | - | -
CO2tex: carbon dioxide diffusion extracellular to periplasm | CO2 [extracellular] <-> CO2 [periplasm] | several | - | - | -
CO2tpp: CO2 Transporter via Diffusion, periplasmatic | CO2 [periplasm] <-> CO2 [cytoplasm] | several | - | - | -
COBALT2tex: Co2+ diffusion extracellular to periplasm | Co2+ [extracellular] <-> Co2+ [periplasm] | several | - | - | -
COBALTt5pp: cobalt transport in/out via permease (no H+), periplasmatic | Co2+ [cytoplasm] <-> Co2+ [periplasm] | several | - | - | -
CU2tex: Cu2+ diffusion extracellular to periplasm | Cu2+ [extracellular] <-> Cu2+ [periplasm] | several | - | - | -
Cuabcpp: Copper transport via ABC system, periplasmatic | ATP [cytoplasm] + Cu2+ [periplasm] + H2O [cytoplasm] -> ADP [cytoplasm] + Cu2+ [cytoplasm] + H+ [cytoplasm] + phosphate [cytoplasm] | several | - | - | -
CYS_Ltex: L-cysteine diffusion extracellular to periplasm | L-cysteine [extracellular] <-> L-cysteine [periplasm] | several | - | - | -
CYSt2rpp: L-cysteine reversible transport via proton symport, periplasmatic | L-cysteine [periplasm] + H+ [periplasm] <-> L-cysteine [cytoplasm] + H+ [cytoplasm] | several | - | - | -
CZPtex: Clonazepam diffusion extracellular to periplasm | Clonazepam [extracellular] <-> Clonazepam [periplasm] | several | - | - | -
tCZPpp: Clonazepam transport, reversible, hypothetical reaction, periplasmatic | Clonazepam [periplasm] <-> Clonazepam [cytoplasm] | several | - | - | -
DCHACtex: deoxycholic acid diffusion extracellular to periplasm | deoxycholic acid [extracellular] <-> deoxycholic acid [periplasm] | several | - | - | -
DGCHOLtex: glycochenodeoxycholate diffusion extracellular to periplasm | glycochenodeoxycholate [extracellular] <-> glycochenodeoxycholate [periplasm] | several | - | - | -
FE2tex: Fe2+ diffusion extracellular to periplasm | Fe2+ [extracellular] <-> Fe2+ [periplasm] | several | - | - | -
FE2abcpp: iron (II) transport via ABC system, periplasmatic | ATP [cytoplasm] + Fe2+ [periplasm] + H2O [cytoplasm] -> ADP [cytoplasm] + Fe2+ [cytoplasm] + H+ [cytoplasm] + phosphate [cytoplasm] | several | - | - | -
FE3tex: Fe3+ diffusion extracellular to periplasm | Fe3+ [extracellular] <-> Fe3+ [periplasm] | several | - | - | -
FE3abcpp: iron (III) transport via ABC system, periplasmatic | ATP [cytoplasm] + Fe3+ [periplasm] + H2O [cytoplasm] -> ADP [cytoplasm] + Fe3+ [cytoplasm] + H+ [cytoplasm] + phosphate [cytoplasm] | several | 3.6.3.30 | - | -
FOLtex: Folate diffusion extracellular to periplasm | Folate [extracellular] <-> Folate [periplasm] | several | - | - | -
FOLtpp: FOLt, periplasmatic | Folate [periplasm] + H+ [periplasm] <-> Folate [cytoplasm] + H+ [cytoplasm] | several | - | - | -
FUMtex: Fumarate diffusion extracellular to periplasm | Fumarate [extracellular] <-> Fumarate [periplasm] | several | - | - | -
FUMt2rpp: fumarate reversible transport via symport, periplasmatic | Fumarate [periplasm] + H+ [periplasm] <-> Fumarate [cytoplasm] + H+ [cytoplasm] | several | - | - | -
GALtex: D-Galactose diffusion extracellular to periplasm | D-Galactose [extracellular] <-> D-Galactose [periplasm] | several | - | - | -
GALt2_2pp: D-Galactose Transport via Proton Symport, periplasmatic | D-Galactose [periplasm] + 2 H+ [periplasm] <-> D-Galactose [cytoplasm] + 2 H+ [cytoplasm] | several | - | - | -
GCHOLAtex: Glycocholate diffusion extracellular to periplasm | glycocholate [extracellular] <-> glycocholate [periplasm] | several | - | - | -
GLCNtex: D-gluconate diffusion extracellular to periplasm | D-gluconate [extracellular] <-> D-gluconate [periplasm] | several | - | - | -
GLCNt2rpp: D-gluconate transport via proton symport, reversible, periplasmatic | D-gluconate [periplasm] + H+ [periplasm] <-> D-gluconate [cytoplasm] + H+ [cytoplasm] | several | - | - | -
GLC_Dtex: D-glucose diffusion extracellular to periplasm | D-glucose [extracellular] <-> D-glucose [periplasm] | several | - | - | -
GLCt2pp: D-glucose transport in via proton symport, periplasmatic | D-glucose [periplasm] + H+ [periplasm] -> D-glucose [cytoplasm] + H+ [cytoplasm] | several | - | - | -
GLN_Ltex: L-glutamine diffusion extracellular to periplasm | L-glutamine [extracellular] <-> L-glutamine [periplasm] | several | - | - | -
GLNabcpp: L-glutamine transport via ABC system, periplasmatic | ATP [cytoplasm] + L-glutamine [periplasm] + H2O [cytoplasm] -> ADP [cytoplasm] + L-glutamine [cytoplasm] + H+ [cytoplasm] + phosphate [cytoplasm] | several | 3.6.3.21 | - | -
GLU_Ltex: L-glutamate diffusion extracellular to periplasm | L-glutamate [extracellular] <-> L-glutamate [periplasm] | several | - | - | -
GLUt4rpp: Na+/glutamate symport (reversible), periplasmatic | L-glutamate [periplasm] + Sodium [periplasm] <-> L-glutamate [cytoplasm] + Sodium [cytoplasm] | several | - | - | -
GLYASNtex: Glycyl-L-asparagine diffusion extracellular to periplasm | Glycyl-L-asparagine [extracellular] <-> Glycyl-L-asparagine [periplasm] | several | - | - | -
GLYASNabcpp: Glycyl-L-asparagine transport via ABC system, periplasmatic | ATP [cytoplasm] + Glycyl-L-asparagine [periplasm] + H2O [cytoplasm] -> ADP [cytoplasm] + Glycyl-L-asparagine [cytoplasm] + H+ [cytoplasm] + phosphate [cytoplasm] | several | - | - | -
GLYASPtex: Glycyl-L-aspartate diffusion extracellular to periplasm | Glycyl-L-aspartate [extracellular] <-> Glycyl-L-aspartate [periplasm] | several | - | - | -
GLYASPabcpp: Glycyl-L-aspartate transport via ABC system, periplasmatic | ATP [cytoplasm] + Glycyl-L-aspartate [periplasm] + H2O [cytoplasm] -> ADP [cytoplasm] + Glycyl-L-aspartate [cytoplasm] + H+ [cytoplasm] + phosphate [cytoplasm] | several | - | - | -
GLYBtex: glycine betaine diffusion extracellular to periplasm | glycine betaine [extracellular] <-> glycine betaine [periplasm] | several | - | - | -
GLYBabcpp: Glycine betaine transport via ABC system, periplasmatic | ATP [cytoplasm] + glycine betaine [periplasm] + H2O [cytoplasm] -> ADP [cytoplasm] + glycine betaine [cytoplasm] + H+ [cytoplasm] + phosphate [cytoplasm] | several | - | - | -
GLYCYStex: Gly-Cys diffusion extracellular to periplasm | Gly-Cys [extracellular] <-> Gly-Cys [periplasm] | several | - | - | -
GLYCYSabcpp: Gly-Cys ABC transporter, periplasmatic | ATP [cytoplasm] + Gly-Cys [periplasm] + H2O [cytoplasm] -> ADP [cytoplasm] + Gly-Cys [cytoplasm] + H+ [cytoplasm] + phosphate [cytoplasm] | several | - | - | -
GLYCtex: Glycerol diffusion extracellular to periplasm | Glycerol [extracellular] <-> Glycerol [periplasm] | several | - | - | -
GLYCtpp: Glycerol Transport via Channel, periplasmatic | Glycerol [cytoplasm] <-> Glycerol [periplasm] | several | - | - | -
GLYGLNtex: Glycyl-L-glutamine diffusion extracellular to periplasm | Glycyl-L-glutamine [extracellular] <-> Glycyl-L-glutamine [periplasm] | several | - | - | -
GLYGLNabcpp: Glycyl-L-glutamine transport via ABC system, periplasmatic | ATP [cytoplasm] + Glycyl-L-glutamine [periplasm] + H2O [cytoplasm] -> ADP [cytoplasm] + Glycyl-L-glutamine [cytoplasm] + H+ [cytoplasm] + phosphate [cytoplasm] | several | - | - | -
GLYGLUtex: Glycyl-L-glutamate diffusion extracellular to periplasm | Glycyl-L-glutamate [extracellular] <-> Glycyl-L-glutamate [periplasm] | several | - | - | -
GLYGLUabcpp: Glycyl-L-glutamate transport via ABC system, periplasmatic | ATP [cytoplasm] + Glycyl-L-glutamate [periplasm] + H2O [cytoplasm] -> ADP [cytoplasm] + Glycyl-L-glutamate [cytoplasm] + H+ [cytoplasm] + phosphate [cytoplasm] | several | - | - | -
GLYLEUtex: Glycylleucine diffusion extracellular to periplasm | Glycylleucine [extracellular] <-> Glycylleucine [periplasm] | several | - | - | -
GLYLEUPEPT1tcpp: Transport of Glycylleucine by the Apical Pept1 Amino Acid Transporters, periplasmatic | Glycylleucine [periplasm] + H+ [periplasm] -> Glycylleucine [cytoplasm] + H+ [cytoplasm] | several | - | - | -
GLYMETtex: Glycyl-L-methionine diffusion extracellular to periplasm | Glycyl-L-methionine [extracellular] <-> Glycyl-L-methionine [periplasm] | several | - | - | -
GLYMETabcpp: Glycyl-L-methionine transport via ABC system, periplasmatic | ATP [cytoplasm] + Glycyl-L-methionine [periplasm] + H2O [cytoplasm] -> ADP [cytoplasm] + Glycyl-L-methionine [cytoplasm] + H+ [cytoplasm] + phosphate [cytoplasm] | several | - | - | -
GLYPHEtex: Glycylphenylalanine diffusion extracellular to periplasm | Glycylphenylalanine [extracellular] <-> Glycylphenylalanine [periplasm] | several | - | - | -
GLYPHEabcpp: Glycyl-L-phenylalanine transport via ABC system, periplasmatic | ATP [cytoplasm] + Glycylphenylalanine [periplasm] + H2O [cytoplasm] -> ADP [cytoplasm] + Glycylphenylalanine [cytoplasm] + H+ [cytoplasm] + phosphate [cytoplasm] | several | - | - | -
GLYPROtex: Glycylproline diffusion extracellular to periplasm | Glycylproline [extracellular] <-> Glycylproline [periplasm] | several | - | - | -
GLYPROabcpp: Glycyl-L-proline transport via ABC system, periplasmatic | ATP [cytoplasm] + Glycylproline [periplasm] + H2O [cytoplasm] -> ADP [cytoplasm] + Glycylproline [cytoplasm] + H+ [cytoplasm] + phosphate [cytoplasm] | several | - | - | -
GLYTYRtex: Glycyl-L-tyrosine diffusion extracellular to periplasm | Glycyl-L-tyrosine [extracellular] <-> Glycyl-L-tyrosine [periplasm] | several | - | - | -
GLYTYRabcpp: Glycyl-L-tyrosine transport via ABC system, periplasmatic | ATP [cytoplasm] + Glycyl-L-tyrosine [periplasm] + H2O [cytoplasm] -> ADP [cytoplasm] + Glycyl-L-tyrosine [cytoplasm] + H+ [cytoplasm] + phosphate [cytoplasm] | several | - | - | -
GLYtex: Glycine diffusion extracellular to periplasm | Glycine [extracellular] <-> Glycine [periplasm] | several | - | - | -
H2Otex: Water diffusion extracellular to periplasm | H2O [extracellular] <-> H2O [periplasm] | several | - | - | -
H2Otpp: H2O Transport via Diffusion, periplasmatic | H2O [periplasm] <-> H2O [cytoplasm] | several | - | - | -
H2Stex: Hydrogen sulfide diffusion extracellular to periplasm | Hydrogen sulfide [extracellular] <-> Hydrogen sulfide [periplasm] | several | - | - | -
H2Stpp: h2s transport (diffusion), periplasmatic | Hydrogen sulfide [periplasm] <-> Hydrogen sulfide [cytoplasm] | several | - | - | -
HIS_Ltex: L-histidine diffusion extracellular to periplasm | L-histidine [extracellular] <-> L-histidine [periplasm] | several | - | - | -
HISt2rpp: L-histidine reversible transport via proton symport, periplasmatic | H+ [periplasm] + L-histidine [periplasm] <-> H+ [cytoplasm] + L-histidine [cytoplasm] | several | - | - | -
HXANtex: Hypoxanthine diffusion extracellular to periplasm | Hypoxanthine [extracellular] <-> Hypoxanthine [periplasm] | several | - | - | -
HYXNtpp: Hypoxanthine Transport, periplasmatic | Hypoxanthine [periplasm] <-> Hypoxanthine [cytoplasm] | several | - | - | -
Htex: proton diffusion extracellular to periplasm | H+ [extracellular] <-> H+ [periplasm] | several | - | - | -
ILE_Ltex: L-isoleucine diffusion extracellular to periplasm | L-isoleucine [extracellular] <-> L-isoleucine [periplasm] | several | - | - | -
ILEt2rpp: L-isoleucine reversible transport via proton symport, periplasmatic | H+ [periplasm] + L-isoleucine [periplasm] <-> H+ [cytoplasm] + L-isoleucine [cytoplasm] | several | - | - | -
Ktex: potassium diffusion extracellular to periplasm | potassium [extracellular] <-> potassium [periplasm] | several | - | - | -
Kt1rpp: potassium transport via uniport reversible (facilitated diffusion), periplasmatic | potassium [periplasm] <-> potassium [cytoplasm] | several | - | - | -
ZN2t4pp: ZN2t4, periplasmatic | H+ [periplasm] + potassium [periplasm] + Zinc [cytoplasm] <-> H+ [cytoplasm] + potassium [cytoplasm] + Zinc [periplasm] | several | - | - | -
ZN2tex: Zinc diffusion extracellular to periplasm | Zinc [extracellular] <-> Zinc [periplasm] | several | - | - | -
LAC_Ltex: L-lactate diffusion extracellular to periplasm | L-lactate [extracellular] <-> L-lactate [periplasm] | several | - | - | -
L_LACt2rpp: L-Lactate Reversible Transport via Proton Symport, periplasmatic | H+ [periplasm] + L-lactate [periplasm] <-> H+ [cytoplasm] + L-lactate [cytoplasm] | several | - | - | -
LEU_Ltex: L-leucine diffusion extracellular to periplasm | L-leucine [extracellular] <-> L-leucine [periplasm] | several | - | - | -
LEUt2rpp: L-leucine reversible transport via proton symport, periplasmatic | H+ [periplasm] + L-leucine [periplasm] <-> H+ [cytoplasm] + L-leucine [cytoplasm] | several | - | - | -
LYS_Ltex: L-lysine diffusion extracellular to periplasm | L-lysine [extracellular] <-> L-lysine [periplasm] | several | - | - | -
LYSt3rpp: L-lysine transport out via proton antiport reversible, periplasmatic | H+ [periplasm] + L-lysine [cytoplasm] <-> H+ [cytoplasm] + L-lysine [periplasm] | several | - | - | -
M01989tex: Glycodeoxycholic Acid diffusion extracellular to periplasm | Glycodeoxycholic Acid [extracellular] <-> Glycodeoxycholic Acid [periplasm] | several | - | - | -
MAL_Ltex: (S)-malate(2-) diffusion extracellular to periplasm | L-malate [extracellular] <-> L-malate [periplasm] | several | - | - | -
MALNAtpp: na1[c]/malate symporter, periplasmatic | L-malate [periplasm] + Sodium [periplasm] <-> L-malate [cytoplasm] + Sodium [cytoplasm] | several | - | - | -
MALt2rpp: L-malate reversible transport via proton symport, periplasmatic | H+ [periplasm] + L-malate [periplasm] <-> H+ [cytoplasm] + L-malate [cytoplasm] | several | - | - | -
METALAtex: L-methionyl-L-alanine diffusion extracellular to periplasm | L-methionyl-L-alanine [extracellular] <-> L-methionyl-L-alanine [periplasm] | several | - | - | -
METALAabcpp: L-methionyl-L-alanine transport via ABC system, periplasmatic | ATP [cytoplasm] + H2O [cytoplasm] + L-methionyl-L-alanine [periplasm] -> ADP [cytoplasm] + H+ [cytoplasm] + L-methionyl-L-alanine [cytoplasm] + phosphate [cytoplasm] | several | - | - | -
METSOX_R_Ltex: L-methionine-R-sulfoxide diffusion extracellular to periplasm | L-methionine-R-sulfoxide [extracellular] <-> L-methionine-R-sulfoxide [periplasm] | several | - | - | -
METSOX2abcpp: L-methionine R-oxide transport via ABC system, periplasmatic | ATP [cytoplasm] + H2O [cytoplasm] + L-methionine-R-sulfoxide [periplasm] -> ADP [cytoplasm] + H+ [cytoplasm] + L-methionine-R-sulfoxide [cytoplasm] + phosphate [cytoplasm] | several | - | - | -
METSOX_S_Ltex: L-Methionine Sulfoxide diffusion extracellular to periplasm | L-Methionine Sulfoxide [extracellular] <-> L-Methionine Sulfoxide [periplasm] | several | - | - | -
METSOX1abcpp: L-methionine S-oxide transport via ABC system, periplasmatic | ATP [cytoplasm] + H2O [cytoplasm] + L-Methionine Sulfoxide [periplasm] -> ADP [cytoplasm] + H+ [cytoplasm] + L-Methionine Sulfoxide [cytoplasm] + phosphate [cytoplasm] | several | - | - | -
MET_Dtex: D-Methionine diffusion extracellular to periplasm | D-Methionine [extracellular] <-> D-Methionine [periplasm] | several | - | - | -
METDabcpp: D-methionine transport via ABC system, periplasmatic | ATP [cytoplasm] + H2O [cytoplasm] + D-Methionine [periplasm] -> ADP [cytoplasm] + H+ [cytoplasm] + D-Methionine [cytoplasm] + phosphate [cytoplasm] | several | - | - | -
MET_Ltex: L-methionine diffusion extracellular to periplasm | L-methionine [extracellular] <-> L-methionine [periplasm] | several | - | - | -
METabcpp: L-methionine transport via ABC system, periplasmatic | ATP [cytoplasm] + H2O [cytoplasm] + L-methionine [periplasm] -> ADP [cytoplasm] + H+ [cytoplasm] + L-methionine [cytoplasm] + phosphate [cytoplasm] | several | - | - | -
MG2tex: magnesium diffusion extracellular to periplasm | magnesium [extracellular] <-> magnesium [periplasm] | several | - | - | -
MG2abcpp: magnesium transport via ABC system, periplasmatic | ATP [cytoplasm] + H2O [cytoplasm] + magnesium [periplasm] -> ADP [cytoplasm] + H+ [cytoplasm] + magnesium [cytoplasm] + phosphate [cytoplasm] | several | - | - | -
MGt5pp: magnesium transport in/out via permease (no H+), periplasmatic | magnesium [cytoplasm] <-> magnesium [periplasm] | several | - | - | -
MK8tpp: Menaquinone Secretion/ Uptake (Menaquinone 8), periplasmatic | Menaquinone 8 [cytoplasm] <-> Menaquinone 8 [periplasm] | several | - | - | -
MQN8tex: Menaquinone 8 diffusion extracellular to periplasm | Menaquinone 8 [extracellular] <-> Menaquinone 8 [periplasm] | several | - | - | -
MN2tex: Mn2+ diffusion extracellular to periplasm | Mn2+ [extracellular] <-> Mn2+ [periplasm] | several | - | - | -
MNt2pp: manganese transport in via proton symport, periplasmatic | H+ [periplasm] + Mn2+ [periplasm] -> H+ [cytoplasm] + Mn2+ [cytoplasm] | several | - | - | -
NA1tex: Sodium diffusion extracellular to periplasm | Sodium [extracellular] <-> Sodium [periplasm] | several | - | - | -
NARKpp: nark, periplasmatic | Nitrite [cytoplasm] -> Nitrite [periplasm] | several | - | - | -
NO2tex: Nitrite diffusion extracellular to periplasm | Nitrite [extracellular] <-> Nitrite [periplasm] | several | - | - | -
NAt3pp: sodium transport out via proton antiport, periplasmatic | H+ [periplasm] + Sodium [cytoplasm] -> H+ [cytoplasm] + Sodium [periplasm] | several | - | - | -
NCAMt2rpp: Nicotinamide transport by proton symport reversible, periplasmatic | H+ [cytoplasm] + Nicotinamide [cytoplasm] <-> H+ [periplasm] + Nicotinamide [periplasm] | several | - | - | -
NCAMtex: Nicotinamide diffusion extracellular to periplasm | Nicotinamide [extracellular] <-> Nicotinamide [periplasm] | several | - | - | -
NCHLPHNCLtex: Nitrosochloramphenicol diffusion extracellular to periplasm | Nitrosochloramphenicol [extracellular] <-> Nitrosochloramphenicol [periplasm] | several | - | - | -
tNCAPpp: Nitrosochloramphenicol transport, reversible, hypothetical reaction, periplasmatic | Nitrosochloramphenicol [periplasm] <-> Nitrosochloramphenicol [cytoplasm] | several | - | - | -
NH4tbpp: Transport of Ammonium ion, periplasmatic | Ammonium [periplasm] <-> Ammonium [cytoplasm] | several | - | - | -
NH4tex: Ammonium diffusion extracellular to periplasm | Ammonium [extracellular] <-> Ammonium [periplasm] | several | - | - | -
NI2tex: nickel diffusion extracellular to periplasm | nickel [extracellular] <-> nickel [periplasm] | several | - | - | -
NIabcpp: nickel transport via ABC system, periplasmatic | ATP [cytoplasm] + H2O [cytoplasm] + nickel [periplasm] -> ADP [cytoplasm] + H+ [cytoplasm] + nickel [cytoplasm] + phosphate [cytoplasm] | several | - | - | -
NZPtex: Nitrazepam, Benzalin, Neozepam diffusion extracellular to periplasm | Nitrazepam, Benzalin, Neozepam [extracellular] <-> Nitrazepam, Benzalin, Neozepam [periplasm] | several | - | - | -
tNZPpp: Nitrazepam transport, reversible, hypothetical reaction, periplasmatic | Nitrazepam, Benzalin, Neozepam [periplasm] <-> Nitrazepam, Benzalin, Neozepam [cytoplasm] | several | - | - | -
O2t5ipp: O2 transport in via diffusion, periplasmatic | O2 [periplasm] -> O2 [cytoplasm] | several | - | - | -
O2tex: O2 diffusion extracellular to periplasm | O2 [extracellular] <-> O2 [periplasm] | several | - | - | -
PHEMEtex: Protoheme diffusion extracellular to periplasm | Protoheme [extracellular] <-> Protoheme [periplasm] | several | - | - | -
HEMEtipp: Heme transport via ABC system, periplasmatic | ATP [cytoplasm] + H2O [cytoplasm] + Protoheme [periplasm] -> ADP [cytoplasm] + H+ [cytoplasm] + Protoheme [cytoplasm] + phosphate [cytoplasm] | several | - | - | -
PHE_Ltex: L-phenylalanine diffusion extracellular to periplasm | L-phenylalanine [extracellular] <-> L-phenylalanine [periplasm] | several | - | - | -
PHEt2rpp: L-phenylalanine reversible transport via proton symport, periplasmatic | H+ [periplasm] + L-phenylalanine [periplasm] <-> H+ [cytoplasm] + L-phenylalanine [cytoplasm] | several | - | - | -
PIMEtex: Pimelate diffusion extracellular to periplasm | Pimelate [extracellular] <-> Pimelate [periplasm] | several | - | - | -
PIMEtrpp: pimelate transport via diffusion, reversible, periplasmatic | Pimelate [periplasm] <-> Pimelate [cytoplasm] | several | - | - | -
PIt6bpp: Transport of Orthophosphate, periplasmatic | H+ [periplasm] + phosphate [periplasm] <-> H+ [cytoplasm] + phosphate [cytoplasm] | several | - | - | -
PItex: hydrogenphosphate diffusion extracellular to periplasm | phosphate [extracellular] <-> phosphate [periplasm] | several | - | - | -
PNTO_Rtex: (R)-Pantothenate diffusion extracellular to periplasm | (R)-Pantothenate [extracellular] <-> (R)-Pantothenate [periplasm] | several | - | - | -
PNTOt4pp: Pantothenate sodium symporter, periplasmatic | Sodium [periplasm] + (R)-Pantothenate [periplasm] -> Sodium [cytoplasm] + (R)-Pantothenate [cytoplasm] | several | - | - | -
PPIt2epp: Diphosphate export via proton symport, periplasmatic | H+ [cytoplasm] + Diphosphate [cytoplasm] -> H+ [periplasm] + Diphosphate [periplasm] | several | - | - | -
PPItex: Diphosphate diffusion extracellular to periplasm | Diphosphate [extracellular] <-> Diphosphate [periplasm] | several | - | - | -
PRO_Ltex: L-proline diffusion extracellular to periplasm | L-proline [extracellular] <-> L-proline [periplasm] | several | - | - | -
PROPAT4tepp: Transport of Proline via Pat4, periplasmatic | L-proline [periplasm] <-> L-proline [cytoplasm] | several | - | - | -
PROabcpp: L-proline transport via ABC system, periplasmatic | ATP [cytoplasm] + H2O [cytoplasm] + L-proline [periplasm] -> ADP [cytoplasm] + H+ [cytoplasm] + phosphate [cytoplasm] + L-proline [cytoplasm] | several | - | - | -
PROt2pp: L proline transport in via proton symport, periplasmatic | H+ [periplasm] + L-proline [periplasm] -> H+ [cytoplasm] + L-proline [cytoplasm] | several | - | - | -
PROt4pp: Na+/Proline-L Symporter, periplasmatic | Sodium [periplasm] + L-proline [periplasm] -> Sodium [cytoplasm] + L-proline [cytoplasm] | several | - | - | -
PTRCtex: Putrescine diffusion extracellular to periplasm | Putrescine [extracellular] <-> Putrescine [periplasm] | several | - | - | -
PTRCt2pp: putrescine transport in via proton symport, periplasmatic | H+ [periplasm] + Putrescine [periplasm] -> H+ [cytoplasm] + Putrescine [cytoplasm] | several | - | - | -
PYDXNtex: Pyridoxine diffusion extracellular to periplasm | Pyridoxine [extracellular] <-> Pyridoxine [periplasm] | several | - | - | -
PYDXNabcpp: Pyridoxine transport via ECF transporter, periplasmatic | ATP [cytoplasm] + H2O [cytoplasm] + Pyridoxine [periplasm] -> ADP [cytoplasm] + H+ [cytoplasm] + phosphate [cytoplasm] + Pyridoxine [cytoplasm] | several | - | - | -
PYRtex: pyruvate diffusion extracellular to periplasm | Pyruvate [extracellular] <-> Pyruvate [periplasm] | several | - | - | -
PYRt2rpp: Transport of Pyruvate Reversible via Proton Symport, periplasmatic | H+ [periplasm] + Pyruvate [periplasm] <-> H+ [cytoplasm] + Pyruvate [cytoplasm] | several | - | - | -
RIBFLVtex: Riboflavin diffusion extracellular to periplasm | Riboflavin [extracellular] <-> Riboflavin [periplasm] | several | - | - | -
RIBFLVt2rpp: riboflavin transport in via proton symport reversible, periplasmatic | H+ [periplasm] + Riboflavin [periplasm] <-> H+ [cytoplasm] + Riboflavin [cytoplasm] | several | - | - | -
SER_Ltex: L-serine diffusion extracellular to periplasm | L-serine [extracellular] <-> L-serine [periplasm] | several | - | - | -
r2471pp: Major Facilitator (Mfs) Tcdb:2.A.18.8.1, periplasmatic | H+ [periplasm] + L-serine [periplasm] -> H+ [cytoplasm] + L-serine [cytoplasm] | several | - | - | -
r2526pp: Major Facilitator (Mfs) Tcdb:2.A.1.44.1, periplasmatic | L-serine [periplasm] <-> L-serine [cytoplasm] | several | - | - | -
SO4tex: sulfate diffusion extracellular to periplasm | sulfate [extracellular] <-> sulfate [periplasm] | several | - | - | -
SO4t2pp: sulfate transport in via proton symport, periplasmatic | H+ [periplasm] + sulfate [periplasm] <-> H+ [cytoplasm] + sulfate [cytoplasm] | several | - | - | -
SPMDtex: Spermidine diffusion extracellular to periplasm | Spermidine [extracellular] <-> Spermidine [periplasm] | several | - | - | -
SPMDabcpp: spermidine transport via ABC system, periplasmatic | ATP [cytoplasm] + H2O [cytoplasm] + Spermidine [periplasm] -> ADP [cytoplasm] + H+ [cytoplasm] + phosphate [cytoplasm] + Spermidine [cytoplasm] | several | 3.6.3.31 | - | -
SUCCtex: Succinate diffusion extracellular to periplasm | Succinate [extracellular] <-> Succinate [periplasm] | several | - | - | -
SUCCt2rpp: succinate transport via proton symport, periplasmatic | H+ [periplasm] + Succinate [periplasm] <-> H+ [cytoplasm] + Succinate [cytoplasm] | several | - | - | -
TAURtex: Taurine diffusion extracellular to periplasm | Taurine [extracellular] <-> Taurine [periplasm] | several | - | - | -
TCHOLAtex: Taurocholate diffusion extracellular to periplasm | taurocholate [extracellular] <-> taurocholate [periplasm] | several | - | - | -
TDCHOLAtex: taurochenodeoxycholate diffusion extracellular to periplasm | taurochenodeoxycholate [extracellular] <-> taurochenodeoxycholate [periplasm] | several | - | - | -
TDECHOLAtex: Taurodeoxycholic acid diffusion extracellular to periplasm | Taurodeoxycholic acid [extracellular] <-> Taurodeoxycholic acid [periplasm] | several | - | - | -
THMtex: Thiamin diffusion extracellular to periplasm | Thiamin [extracellular] <-> Thiamin [periplasm] | several | - | - | -
THMt3pp: Thiamine Transport in via Proton Antiport, periplasmatic | H+ [cytoplasm] + Thiamin [periplasm] <-> H+ [periplasm] + Thiamin [cytoplasm] | several | - | - | -
THYMDtex: Thymidine diffusion extracellular to periplasm | Thymidine [extracellular] <-> Thymidine [periplasm] | several | - | - | -
THMDt2rpp: Thymidine Transport in via Proton Symport Reversible, periplasmatic | H+ [periplasm] + Thymidine [periplasm] <-> H+ [cytoplasm] + Thymidine [cytoplasm] | several | - | - | -
UREAtex: Urea diffusion extracellular to periplasm | Urea [extracellular] <-> Urea [periplasm] | several | - | - | -
UREAtpp: Urea Transport via Facilitate Diffusion, periplasmatic | Urea [periplasm] <-> Urea [cytoplasm] | several | - | - | -
VAL_Ltex: L-valine diffusion extracellular to periplasm | L-valine [extracellular] <-> L-valine [periplasm] | several | - | - | -
VALt2rpp: L-valine reversible transport via proton symport, periplasmatic | H+ [periplasm] + L-valine [periplasm] <-> H+ [cytoplasm] + L-valine [cytoplasm] | several | - | - | -